Path2Models BMID000000140608: Glycolysis / Gluconeogenesis
Organism: Streptococcus pyogenes serotype M4 (strain MGAS10750)
46 reactions and 55 genes.
The model assigns no subsystems; reactions are grouped by the KEGG pathway of their KEGG reaction, so a group may be only a fragment of its pathway. Arrows are two-way because the pipeline did not curate directions.

- D-fructofuranose 1,6-bisphosphate(4-) <-> D-glyceraldehyde 3-phosphate + glycerone phosphate in the intracellular. D-fructose-1,6-bisphosphate D-glyceraldehyde-3-phosphate-lyase (glycerone-phosphate-forming) (EC 4.1.2.13), encoded by MGAS10750_Spy1663 or MetaCyc_GI3S_1731_MONOMER. KEGG R01068, R01070.
- H(+) + NADH(2-) + 3-phosphonato-D-glyceroyl phosphate(4-) <-> D-glyceraldehyde 3-phosphate + NAD(+) + phosphate in the intracellular. D-glyceraldehyde-3-phosphate:NAD+ oxidoreductase (phosphorylating) (EC 1.2.1.12, 1.2.1.13, 1.2.1.59), encoded by MGAS10750_Spy0228 or MetaCyc_GI3S_274_MONOMER. KEGG R01061.
- glycerone phosphate <-> D-glyceraldehyde 3-phosphate in the intracellular. D-glyceraldehyde-3-phosphate aldose-ketose-isomerase (EC 5.3.1.1), encoded by MGAS10750_Spy0528 or MetaCyc_GI3S_579_MONOMER. KEGG R01015.
- H2O + NADP(+) + D-glyceraldehyde 3-phosphate <-> 2 H(+) + 3-phospho-D-glycerate + NADPH in the intracellular. D-glyceraldehyde 3-phosphate:NADP+ oxidoreductase (EC 1.2.1.9), encoded by MGAS10750_Spy1221 or MetaCyc_GI3S_274_MONOMER or MetaCyc_GI3S_1276_MONOMER. KEGG R01058.
- 3-phospho-D-glycerate <-> 2-phospho-D-glycerate in the intracellular. 2-Phospho-D-glycerate 2,3-phosphomutase (EC 5.4.2.1, 5.4.2.4), encoded by MGAS10750_Spy0516 or MGAS10750_Spy1272 or MGAS10750_Spy1563 or MetaCyc_GI3S_567_MONOMER or MetaCyc_GI3S_1327_MONOMER or MetaCyc_GI3S_1631_MONOMER. KEGG R01518.
- H2O + phosphoenolpyruvate <-> 2-phospho-D-glycerate in the intracellular. 2-phospho-D-glycerate hydro-lyase (phosphoenolpyruvate-forming) (EC 4.2.1.11), encoded by MGAS10750_Spy0639 or MetaCyc_GI3S_691_MONOMER. KEGG R00658.
- 3-phosphonato-D-glyceroyl phosphate(4-) + ADP <-> 3-phospho-D-glycerate + ATP in the intracellular. ATP:3-phospho-D-glycerate 1-phosphotransferase (EC 2.7.2.3), encoded by MGAS10750_Spy1657 or MetaCyc_GI3S_1725_MONOMER. KEGG R01512.
- 2 H(+) + 3-phospho-D-glycerate + 2 reduced ferredoxin <-> 2 oxidized ferredoxin + H2O + D-glyceraldehyde 3-phosphate in the intracellular. D-glyceraldehyde-3-phosphate:ferredoxin oxidoreductase (EC 1.2.7.5, 1.2.7.6), encoded by MGAS10750_Spy1221. KEGG R07159.
- H(+) + 3-phosphonato-D-glyceroyl phosphate(4-) + NADPH <-> NADP(+) + D-glyceraldehyde 3-phosphate + phosphate in the intracellular. D-glyceraldehyde-3-phosphate:NADP+ oxidoreductase (phosphorylating) (EC 1.2.1.13, 1.2.1.59), encoded by MGAS10750_Spy0228 or MetaCyc_GI3S_1276_MONOMER or MetaCyc_GI3S_274_MONOMER. KEGG R01063.
- H(+) + NADPH + acetaldehyde <-> ethanol + NADP(+) in the intracellular. Ethanol:NADP+ oxidoreductase (EC 1.1.1.1, 1.1.1.184, 1.1.1.191, 1.1.1.2, 1.1.1.21, 1.1.1.215, 1.1.1.263, 1.1.1.265, 1.1.1.283, 1.1.1.71, 1.1.1.72, 1.1.1.79, 1.1.1.91), encoded by MGAS10750_Spy0041 or MGAS10750_Spy0042 or MGAS10750_Spy0985. KEGG R00746.
- H(+) + NADH(2-) + acetaldehyde <-> ethanol + NAD(+) in the intracellular. ethanol:NAD+ oxidoreductase (EC 1.1.1.1, 1.1.1.6, 1.1.1.71, 1.1.1.78), encoded by MGAS10750_Spy0041 or MGAS10750_Spy0042 or MGAS10750_Spy0985. KEGG R00754.
- 2 H(+) + 2 ferrocytochrome c + acetaldehyde <-> 2 ferricytochrome c + ethanol in the intracellular. ethanol:cytochrome c oxidoreductase (EC 1.1.2.8), encoded by MGAS10750_Spy0041 or MGAS10750_Spy0042 or MGAS10750_Spy0985. KEGG R05198.
- 2 H(+) + 2 a reduced cytochrome cL + acetaldehyde <-> ethanol + 2 Cytochrome cL in the intracellular. ethanol:cytochrome c oxidoreductase (EC 1.1.2.7), encoded by MGAS10750_Spy0041 or MGAS10750_Spy0042 or MGAS10750_Spy0985. KEGG R09127.
- H(+) + NADH(2-) + pyruvate <-> (S)-lactate + NAD(+) in the intracellular. (S)-Lactate:NAD+ oxidoreductase (EC 1.1.1.27), encoded by MGAS10750_Spy1022 or MetaCyc_GI3S_1077_MONOMER. KEGG R00703.
- H(+) + NADH(2-) + Enzyme N6-(lipoyl)lysine <-> dihydrolipoylprotein + NAD(+) in the intracellular. enzyme N6-(dihydrolipoyl)lysine:NAD+ oxidoreductase (EC 1.8.1.4), encoded by MGAS10750_Spy0907 or MGAS10750_Spy0903 or MGAS10750_Spy0904 or MGAS10750_Spy0905. KEGG R07618.
- dihydrolipoylprotein + acetyl-CoA(4-) <-> CoA + [Dihydrolipoyllysine-residue acetyltransferase] S-acetyldihydrolipoyllysine in the intracellular. acetyl-CoA:enzyme N6-(dihydrolipoyl)lysine S-acetyltransferase (EC 2.3.1.12), encoded by MGAS10750_Spy0905 or MGAS10750_Spy0903 or MGAS10750_Spy0904 or MGAS10750_Spy0907. KEGG R02569.
- H(+) + [Dihydrolipoyllysine-residue acetyltransferase] S-acetyldihydrolipoyllysine + Thiamine diphosphate <-> 2-Hydroxyethyl-ThPP + Enzyme N6-(lipoyl)lysine in the intracellular. R03270 (EC 1.2.4.1), encoded by MGAS10750_Spy0903 or MGAS10750_Spy0904 or MGAS10750_Spy0905 or MGAS10750_Spy0907. KEGG R03270.
- H(+) + H(+) + pyruvate + Thiamine diphosphate <-> CO(2) + 2-Hydroxyethyl-ThPP in the intracellular. pyruvate:thiamin diphosphate acetaldehydetransferase (decarboxylating) (EC 1.2.4.1, 2.2.1.6, 4.1.1.1), encoded by MGAS10750_Spy0903 or MGAS10750_Spy0904 or MGAS10750_Spy0905 or MGAS10750_Spy0907 or MetaCyc_GI3S_958_MONOMER or MetaCyc_GI3S_959_MONOMER. KEGG R00014.
- H(+) + CO(2) + reduced ferredoxin + acetyl-CoA(4-) <-> CoA + oxidized ferredoxin + pyruvate in the intracellular. pyruvate:ferredoxin 2-oxidoreductase (CoA-acetylating) (EC 1.2.7.-, 1.2.7.1), encoded by MGAS10750_Spy0903 or MGAS10750_Spy0904 or MGAS10750_Spy0905 or MGAS10750_Spy0907 or MGAS10750_Spy1628 or MGAS10750_Spy1837. KEGG R01196.
- pyruvate + ATP <-> H(+) + ADP + phosphoenolpyruvate in the intracellular. ATP:pyruvate 2-O-phosphotransferase (EC 2.7.1.40), encoded by MGAS10750_Spy1138 or MGAS10750_Spy0761 or MGAS10750_Spy0925 or MGAS10750_Spy0926 or MetaCyc_GI3S_1193_MONOMER. KEGG R00200.
- CO(2) + ADP + phosphoenolpyruvate <-> ATP + oxaloacetate in the intracellular. ATP:oxaloacetate carboxy-lyase (transphosphorylating;phosphoenolpyruvate-forming) (EC 4.1.1.49), encoded by MGAS10750_Spy0524 or MetaCyc_GI3S_575_MONOMER. KEGG R00341.
- H(+) + oxaloacetate + GTP <-> CO(2) + GDP(2-) + phosphoenolpyruvate in the intracellular. GTP:oxaloacetate carboxy-lyase (adding GTP;phosphoenolpyruvate-forming) (EC 4.1.1.32), encoded by MGAS10750_Spy0524 or MetaCyc_GI3S_575_MONOMER. KEGG R00431.
- H(+) + CO(2) + phosphoenolpyruvate + IDP <-> ITP(3-) + oxaloacetate in the intracellular. ITP:oxaloacetate carboxy-lyase (adding ITP; phosphoenolpyruvate-forming) (EC 4.1.1.32, 4.1.1.49), encoded by MGAS10750_Spy0524. KEGG R00726.
- H(+) + D-fructofuranose 1,6-bisphosphate(4-) + ADP <-> ATP + beta-D-fructofuranose 6-phosphate(2-) in the intracellular. ATP:D-fructose-6-phosphate 1-phosphotransferase (EC 2.7.1.11), encoded by MGAS10750_Spy1139 or MetaCyc_GI3S_1194_MONOMER. KEGG R00756, R04779.
- beta-D-fructofuranose 6-phosphate(2-) <-> alpha-D-glucose 6-phosphate(2-) in the intracellular. alpha-D-Glucose 6-phosphate ketol-isomerase (EC 5.3.1.9), encoded by MGAS10750_Spy0179 or MetaCyc_GI3S_225_MONOMER. KEGG R02740.
- 2 H(+) + alpha-D-glucose 6-phosphate(2-) + Protein histidine <-> D-glucopyranose + Protein N(pi)-phospho-L-histidine in the intracellular. Protein-N(pai)-phosphohistidine:sugar N(pai)-phosphotransferase (EC 2.7.1.69), encoded by MGAS10750_Spy1784. KEGG R02738.
- 2 H(+) + arbutin 6-phosphate + Protein histidine <-> hydroquinone O-beta-D-glucopyranoside + Protein N(pi)-phospho-L-histidine in the intracellular. Protein-N(pai)-phosphohistidine:sugar N(pai)-phosphotransferase (EC 2.7.1.69), encoded by MGAS10750_Spy1784. KEGG R05132.
- 2 H(+) + salicin-6-phosphate + Protein histidine <-> salicin + Protein N(pi)-phospho-L-histidine in the intracellular. Protein-N(pai)-phosphohistidine:sugar N(pai)-phosphotransferase (EC 2.7.1.69), encoded by MGAS10750_Spy1784. KEGG R04394.
- alpha-D-glucose 6-phosphate(2-) <-> alpha-D-glucose 1-phosphate(2-) in the intracellular. alpha-D-Glucose 1-phosphate 1,6-phosphomutase (EC 5.4.2.10, 5.4.2.2, 5.4.2.5, 5.4.2.6, 5.4.2.8), encoded by MGAS10750_Spy1087 or MetaCyc_GI3S_1142_MONOMER or MetaCyc_GI3S_1397_MONOMER. KEGG R00959.
- alpha-D-glucose 1,6-bisphosphate(4-) + alpha-D-glucose <-> 2 alpha-D-glucose 1-phosphate(2-) in the intracellular. D-Glucose-1-phosphate:D-glucose-1-phosphate 6-phosphotransferase (EC 2.7.1.41), encoded by MGAS10750_Spy0547. KEGG R00960.
- H2O + alpha-D-glucose 1-phosphate(2-) <-> phosphate + alpha-D-glucose in the intracellular. alpha-D-glucose-1-phosphate phosphohydrolase (EC 3.1.3.10), encoded by MGAS10750_Spy0547. KEGG R00947.
- H(+) + alpha-D-glucose 6-phosphate(2-) + ADP <-> ATP + alpha-D-glucose in the intracellular. ATP:alpha-D-glucose 6-phosphotransferase (EC 2.7.1.1, 2.7.1.2), encoded by MGAS10750_Spy1365 or MGAS10750_Spy1420. KEGG R01786.
- H2O + alpha-D-glucose 6-phosphate(2-) <-> phosphate + alpha-D-glucose in the intracellular. alpha-D-Glucose 6-phosphate phosphohydrolase (EC 3.1.3.9), encoded by MGAS10750_Spy1365 or MGAS10750_Spy1420. KEGG R01788.
- an oligophosphate + alpha-D-glucose <-> an oligophosphate + alpha-D-glucose 6-phosphate(2-) in the intracellular. Polyphosphate:D-glucose 6-phosphotransferase (EC 2.7.1.63), encoded by MGAS10750_Spy1365 or MGAS10750_Spy1420. KEGG R02189.
- beta-D-glucose + an oligophosphate <-> an oligophosphate + beta-D-glucose 6-phosphate(2-) in the intracellular. Polyphosphate:D-glucose 6-phosphotransferase (EC 2.7.1.63), encoded by MGAS10750_Spy1365 or MGAS10750_Spy1420. KEGG R02187.
- beta-D-fructofuranose 6-phosphate(2-) <-> beta-D-glucose 6-phosphate(2-) in the intracellular. D-glucose-6-phosphate aldose-ketose-isomerase (EC 5.3.1.9), encoded by MGAS10750_Spy0179 or MetaCyc_GI3S_225_MONOMER. KEGG R00771, R03321.
- H(+) + beta-D-glucose 6-phosphate(2-) + ADP <-> beta-D-glucose + ATP in the intracellular. ATP:beta-D-glucose 6-phosphotransferase (EC 2.7.1.1, 2.7.1.2), encoded by MGAS10750_Spy1365 or MGAS10750_Spy1420 or MetaCyc_GI3S_1420_MONOMER or MetaCyc_GI3S_1476_MONOMER. KEGG R01600.
- H(+) + AMP + beta-D-glucose 6-phosphate(2-) <-> beta-D-glucose + ADP in the intracellular. ADP:D-glucose 6-phosphotransferase (EC 2.7.1.147), encoded by MGAS10750_Spy1365 or MGAS10750_Spy1420. KEGG R09086.
- beta-D-glucose <-> alpha-D-glucose in the intracellular. D-glucose 1-epimerase (EC 5.1.3.3), no gene assigned. KEGG R01602.
- H(+) + AMP + alpha-D-glucose 6-phosphate(2-) <-> ADP + alpha-D-glucose in the intracellular. ADP:D-glucose 6-phosphotransferase (EC 2.7.1.147), encoded by MGAS10750_Spy1365 or MGAS10750_Spy1420. KEGG R09085.
- alpha-D-glucose 6-phosphate(2-) <-> beta-D-glucose 6-phosphate(2-) in the intracellular. alpha-D-Glucose 6-phosphate ketol-isomerase (EC 5.1.3.15, 5.3.1.9), encoded by MGAS10750_Spy0179. KEGG R02739.
- H2O + arbutin 6-phosphate <-> hydroquinone + beta-D-glucose 6-phosphate(2-) in the intracellular. Arbutin 6-phosphate glucohydrolase (EC 3.2.1.86), encoded by MGAS10750_Spy0498 or MGAS10750_Spy1178 or MetaCyc_GI3S_549_MONOMER. KEGG R05133.
- H2O + salicin-6-phosphate <-> salicyl alcohol + beta-D-glucose 6-phosphate(2-) in the intracellular. Salicin 6-phosphate glucohydrolase (EC 3.2.1.86), encoded by MGAS10750_Spy0498 or MGAS10750_Spy1178 or MetaCyc_GI3S_549_MONOMER. KEGG R05134.
- H2O + D-fructofuranose 1,6-bisphosphate(4-) <-> beta-D-fructofuranose 6-phosphate(2-) + phosphate in the intracellular. D-Fructose-1,6-bisphosphate 1-phosphohydrolase (EC 3.1.3.11), encoded by MGAS10750_Spy1139 or MetaCyc_GI3S_1643_MONOMER. KEGG R00762, R04780.
- H(+) + AMP + D-fructofuranose 1,6-bisphosphate(4-) <-> ADP + beta-D-fructofuranose 6-phosphate(2-) in the intracellular. ADP:D-fructose-6-phosphate 1-phosphotransferase (EC 2.7.1.146), encoded by MGAS10750_Spy1139. KEGG R05805, R09084.
- H(+) + 2,3-bisphosphonato-D-glycerate(5-) <-> 3-phosphonato-D-glyceroyl phosphate(4-) in the intracellular. 3-phospho-D-glycerate 1,2-phosphomutase (EC 5.4.2.1, 5.4.2.4), encoded by MetaCyc_GI3S_1327_MONOMER. KEGG R01662.

Genes: MGAS10750_Spy1663, MetaCyc_GI3S_1731_MONOMER, MGAS10750_Spy0041, MGAS10750_Spy0042, MGAS10750_Spy0985, MGAS10750_Spy0903, MGAS10750_Spy0904, MGAS10750_Spy0905, MGAS10750_Spy0907, MetaCyc_GI3S_958_MONOMER, MetaCyc_GI3S_959_MONOMER, MGAS10750_Spy1022, MetaCyc_GI3S_1077_MONOMER, MGAS10750_Spy1138, MGAS10750_Spy0761, MGAS10750_Spy0925, MGAS10750_Spy0926, MetaCyc_GI3S_1193_MONOMER, MGAS10750_Spy0639, MetaCyc_GI3S_691_MONOMER, MGAS10750_Spy0516, MGAS10750_Spy1272, MGAS10750_Spy1563, MetaCyc_GI3S_567_MONOMER, MetaCyc_GI3S_1327_MONOMER, MetaCyc_GI3S_1631_MONOMER, MGAS10750_Spy0228, MetaCyc_GI3S_274_MONOMER, MGAS10750_Spy0528, MetaCyc_GI3S_579_MONOMER, MGAS10750_Spy1139, MetaCyc_GI3S_1194_MONOMER, MGAS10750_Spy1784, MGAS10750_Spy0179, MetaCyc_GI3S_225_MONOMER, MGAS10750_Spy1087, MetaCyc_GI3S_1142_MONOMER, MetaCyc_GI3S_1397_MONOMER, MGAS10750_Spy1365, MGAS10750_Spy1420, MetaCyc_GI3S_1420_MONOMER, MetaCyc_GI3S_1476_MONOMER, MGAS10750_Spy0547, MGAS10750_Spy1657, MetaCyc_GI3S_1725_MONOMER, MGAS10750_Spy0498, MGAS10750_Spy1178, MetaCyc_GI3S_549_MONOMER, MGAS10750_Spy1221, MetaCyc_GI3S_1276_MONOMER, MGAS10750_Spy1628, MGAS10750_Spy1837, MGAS10750_Spy0524, MetaCyc_GI3S_575_MONOMER, MetaCyc_GI3S_1643_MONOMER